Glyoxylate and dicarboxylate metabolism in Klebsiella pneumoniae subsp pneumoniae KPNIH8
Subsystem of AGORA2 Klebsiella pneumoniae subsp pneumoniae KPNIH8, a genome-scale metabolic model of Klebsiella pneumoniae subsp pneumoniae KPNIH8, version 2.01. It holds 19 reactions and 48 genes.
Reactions are grouped by the subsystem they have in other AGORA2 strains.

1. 2-Hydroxy-3-oxoadipate glyoxylate-lyase (carboxylating) (2H3OGL)
   2-Hydroxy-3-oxoadipate + CO2 ⇌ 2-Oxoglutarate + glyoxylate + H+  (cytoplasm)
   Genes: KPNIH8_RS26995

2. Glyoxylate Oxidase (GLXO1)
   glyoxylate + H2O + NAD+ → 2 H+ + NADH + oxalate(2-)  (cytoplasm)
   Genes: KPNIH8_RS19220 or KPNIH8_RS17975 or WP_002915818.1 or WP_002901243.1 or WP_004151568.1 or WP_004150814.1 or WP_004152003.1 or WP_004151035.1 or KPNIH8_RS10720 or WP_004151810.1 or WP_004151779.1

3. Glyoxylate synthase, reversible (GLXS), EC 2.3.3.9
   CoA + H+ + L-malate ⇌ Acetyl-CoA + glyoxylate + H2O  (cytoplasm)
   Genes: KPNIH8_RS12620

4. Glycolate dehydrogenase (NAD) (GLYCLTDx), EC 1.1.1.26
   glyoxylate + H+ + NADH → glycolate + NAD+  (cytoplasm)
   Genes: WP_002901726.1 and unknown gene

5. Glycolate Dehydrogenase (NADP) (GLYCLTDy), EC 1.1.1.79
   glyoxylate + H+ + NADPH → glycolate + NADP+  (cytoplasm)
   Genes: unknown gene and WP_002901726.1

6. N,N-Dimethylformamide amidohydrolase (DMFAH)
   DMF|N,N-Dimethylmethanamide|N,N-Dimethylformamide + H2O ⇌ Dimethylamine + Formate  (cytoplasm)
   Genes: KPNIH8_RS13945

7. Formate Dehydrogenase (FDH), EC 1.2.1.2
   Formate + NAD+ → CO2 + NADH  (cytoplasm)
   Genes: KPNIH8_RS23010 or KPNIH8_RS22995 or KPNIH8_RS23000 or KPNIH8_RS23005 or KPNIH8_RS09435 or KPNIH8_RS09615 or KPNIH8_RS09610 or KPNIH8_RS09600 or KPNIH8_RS09605 or KPNIH8_RS09620

8. formamidase (FORAMD), EC 3.5.1.49
   Formamide + H2O → Formate + Ammonium  (cytoplasm)

9. Glycolaldehyde Dehydrogenase (GCALDD), EC 1.2.1.21
   glycolaldehyde + H2O + NAD+ → glycolate + 2 H+ + NADH  (cytoplasm)
   Genes: KPNIH8_RS15315

10. Glycoaldehyde:CO2 ligase (GCALDL), EC 4.1.1.40
   CO2 + glycolaldehyde → H+ + 3-hydroxypyruvate  (cytoplasm)
   Genes: KPNIH8_RS15525 or KPNIH8_RS14510 or WP_002882947.1 or WP_002916291.1 or WP_004143067.1 or KPNIH8_RS09855 or KPNIH8_RS17745

11. hydroxypyruvate isomerase (HPYRI), EC 5.3.1.22
   3-hydroxypyruvate ⇌ 2-Hydroxy-3-oxopropanoate  (cytoplasm)
   Genes: KPNIH8_RS14780

12. tartronate semialdehyde reductase irreversible (TRSAR)
   2-Hydroxy-3-oxopropanoate + H+ + NADH → D-glycerate + NAD+  (cytoplasm)
   Genes: KPNIH8_RS23930 or WP_002917952.1 or KPNIH8_RS23930 or WP_002917952.1

13. Glycerate Kinase (GLYCK2), EC 2.7.1.165, 2.7.1.31
   ATP + D-glycerate → D-Glycerate 2-phosphate + ADP + H+  (cytoplasm)
   Genes: KPNIH8_RS22465 or WP_002907739.1 or KPNIH8_RS26475

14. (R,R)-tartrate carboxy-lyase (D-glycerate-forming) (TARCGLYL), EC 4.1.1.73
   H+ + L-tartrate ⇌ CO2 + D-glycerate  (cytoplasm)
   Genes: (KPNIH8_RS07515 or KPNIH8_RS08770) and (KPNIH8_RS08770 or KPNIH8_RS07515)

15. tartronate semialdehyde reductase, NADP (TRSARry), EC 1.1.1.60
   2-Hydroxy-3-oxopropanoate + H+ + NADPH ⇌ D-glycerate + NADP+  (cytoplasm)
   Genes: WP_002917952.1 or KPNIH8_RS23930 or WP_002917952.1 or KPNIH8_RS23930

16. lacaldehyde reductase (S-propane-1,2-diol forming) (LCARS), EC 1.1.1.77
   H+ + (S)-lactaldehyde + NADH ⇌ (S)-propane-1,2-diol + NAD+  (cytoplasm)
   Genes: KPNIH8_RS18410 or WP_002882871.1 or WP_004151075.1 or WP_004151075.1 or WP_002882871.1 or KPNIH8_RS18410

17. Phosphoglycolate Phosphatase (PGLYCP), EC 3.1.3.18
   2-phosphonatoglycolate(3-) + H2O → glycolate + phosphate  (cytoplasm)
   Genes: WP_002920257.1 or KPNIH8_RS16435

18. tartrate dehydrogenase (TARTRDH), EC 1.1.1.93
   NAD+ + L-tartrate ⇌ H+ + NADH + Oxaloglycolate  (cytoplasm)
   Genes: ((KPNIH8_RS07515 or KPNIH8_RS08770) and (KPNIH8_RS08770 or KPNIH8_RS07515)) or WP_002901724.1 or WP_002898577.1 or KPNIH8_RS07515 or KPNIH8_RS08770

19. meso-Tartaric acid:NAD+ oxidoreductase (TARTRDH2), EC 1.1.1.93
   NAD+ + meso-Tartrate ⇌ H+ + NADH + Oxaloglycolate  (cytoplasm)
   Genes: ((KPNIH8_RS07515 or KPNIH8_RS08770) and (KPNIH8_RS07515 or KPNIH8_RS08770)) or KPNIH8_RS08770 or KPNIH8_RS07515 or WP_002901724.1 or WP_002898577.1

Genes: KPNIH8_RS26995, KPNIH8_RS13945, KPNIH8_RS23010, KPNIH8_RS22995, KPNIH8_RS23000, KPNIH8_RS23005, KPNIH8_RS09435, KPNIH8_RS09615, KPNIH8_RS09610, KPNIH8_RS09600, KPNIH8_RS09605, KPNIH8_RS09620, KPNIH8_RS15315, KPNIH8_RS15525, KPNIH8_RS14510, WP_002882947.1, WP_002916291.1, WP_004143067.1, KPNIH8_RS09855, KPNIH8_RS17745, KPNIH8_RS19220, KPNIH8_RS17975, WP_002915818.1, WP_002901243.1, WP_004151568.1, WP_004150814.1, WP_004152003.1, WP_004151035.1, KPNIH8_RS10720, WP_004151810.1, WP_004151779.1, KPNIH8_RS12620, KPNIH8_RS22465, WP_002907739.1, KPNIH8_RS26475, WP_002901726.1, KPNIH8_RS14780, KPNIH8_RS18410, WP_002882871.1, WP_004151075.1, WP_002920257.1, KPNIH8_RS16435, KPNIH8_RS07515, KPNIH8_RS08770, WP_002901724.1, WP_002898577.1, KPNIH8_RS23930, WP_002917952.1